KBase model GCF_000012865.1, a genome-scale metabolic model of Carboxydothermus hydrogenoformans Z-2901: subsystems with one or two reactions
The model file names no subsystems; reactions are grouped by the subsystem or pathway that their identifiers have in BiGG, VMH, KEGG or MetaCyc, so a group may be only a fragment of its pathway.

glycerol-3-phosphate to cytochrome bo oxidase electron transfer
- Glycerol-3-phosphate + Ubiquinone-8 -> Glycerone-phosphate + Ubiquinol-8 in the cytosol. sn-glycerol 3-phosphate:ubiquinone-8 oxidoreductase (EC 1.1.5.3, 1.1.99.5), encoded by CHY_RS08570 and CHY_RS08565.
- Glycerol-3-phosphate + 2-Demethylmenaquinone 8 -> Glycerone-phosphate + 2-Demethylmenaquinol 8 in the cytosol. anaerobic glycerol-3-phosphate dehydrogenase (EC 1.1.5.3, 1.1.99.5), encoded by CHY_RS08570 and CHY_RS08565.

(aminomethyl)phosphonate degradation
- H2O + PPi -> 2 Phosphate + H+ in the cytosol. diphosphate phosphohydrolase (EC 3.6.1.1), encoded by CHY_RS06310.

Cysteine Metabolism
- H2S2O3 + O-Acetyl-L-serine + trdrd -> Acetate + H+ + Sulfite + L-Cysteine + trdox in the cytosol. O3-acetyl-L-serine:thiosulfate 2-amino-2-carboxyethyltransferase (reducing, L-cysteine-forming) (EC 2.5.1.47, 2.5.1.49), encoded by CHY_RS03690.

Taurine and hypotaurine metabolism
- ATP + Acetate <-> ADP + Acetylphosphate in the cytosol. ATP:acetate phosphotransferase (EC 2.7.2.1, 2.7.2.15), encoded by CHY_RS06785.
- Phosphate + Acetyl-CoA <-> CoA + Acetylphosphate in the cytosol. acetyl-CoA:phosphate acetyltransferase (EC 2.3.1.8), encoded by CHY_RS06790.

Transport, Vacuolar
- H2O [cytosol] -> H2O [extracellular space]. H2Ot5, no gene assigned.

Purine and Pyrimidine Biosynthesis
- S-Dihydroorotate + Menaquinone 8 -> Orotate + Menaquinol 8 in the cytosol. dihydroorotic acid (menaquinone-8) (EC 1.3.3.1), encoded by CHY_RS06985 and CHY_RS06980.

poly(ribitol phosphate) wall teichoic acid biosynthesis I (B. subtilis)
- UDP-N-acetyl-D-mannosamine + Undecaprenyl diphospho N-acetyl-glucosamine <-> UDP + N-Acetyl-beta-D-mannosaminyl-1,4-N-acetyl-D- glucosaminyldiphosphoundecaprenol in the cytosol. UDP-N-acetyl-D-mannosamine:N-acetyl-beta-D-glucosaminyldiphosphoundecaprenol beta-1,4-N-acetylmannosaminyltransferase (EC 2.4.1.187), encoded by CHY_RS11970.

Sulfur metabolism
- APS + FADH2 -> FAD + AMP + 2 H+ + Sulfite in the cytosol. AMP,sulfite:acceptor oxidoreductase (adenosine-5'-phosphosulfate-forming) (EC 1.8.99.2), encoded by CHY_RS12405 and CHY_RS12400.

glycerol degradation I
- Glycerol [cytosol] <-> Glycerol [extracellular space]. glycerol transport in/out via diffusion reversible, encoded by CHY_RS08580.

Teichoic acid biosynthesis
- Isopentenyldiphosphate + all-trans-Hexaprenyl diphosphate -> PPi + H+ + all-trans-Heptaprenyl diphosphate in the cytosol. trans-hexaprenyltranstransferase (EC 2.5.1.-, 2.5.1.30), encoded by CHY_RS05600.

superpathway of phospholipid biosynthesis I (bacteria)
- Glycerol-3-phosphate + strcoa -> CoA + 1-octadecanoyl-sn-glycerol 3-phosphate in the cytosol. acyl-CoA:sn-glycerol-3-phosphate 1-O-acyltransferase (EC 2.3.1.15), encoded by CHY_RS08915 and CHY_RS06765.

Carbon fixation in photosynthetic organisms
- Sedoheptulose 1,7-bisphosphate <-> Glycerone-phosphate + D-Erythrose4-phosphate in the cytosol. Sedoheptulose 1,7-bisphosphate D-glyceraldehyde-3-phosphate-lyase (EC 4.1.2.-, 4.1.2.13), encoded by CHY_RS00590.
- D-fructose-6-phosphate + Glyceraldehyde3-phosphate <-> D-Xylulose5-phosphate + D-Erythrose4-phosphate in the cytosol. D-Fructose 6-phosphate:D-glyceraldehyde-3-phosphate glycolaldehyde transferase (EC 2.2.1.1), encoded by CHY_RS00750 or CHY_RS00745.

Peptidoglycan Metabolism
- ATP + NH3 + Undecaprenyl-diphospho-N-acetylmuramoyl-(N-acetylglucosamine)-L-alanyl-D-glutamyl-L-lysyl-D-alanyl-D-alanine -> ADP + Phosphate + H+ + Undecaprenyl-diphospho-N-acetylmuramoyl-(N-acetylglucosamine)-L-alanyl-D-glutaminyl-L-lysyl-D-alanyl-D-alanine in the cytosol. Undecaprenyl-diphospho-N-acetylmuramoyl-(N-acetylglucosamine)- (EC 6.3.1.2), encoded by CHY_RS03210 and CHY_RS03220 and CHY_RS03180.

Synthesis and degradation of ketone bodies
- H2O + Acetyl-CoA + Acetoacetyl-CoA -> CoA + H+ + HMG-CoA in the cytosol. acetyl-CoA:acetoacetyl-CoA C-acetyltransferase (thioester-hydrolysing, carboxymethyl-forming) (EC 2.3.3.10, 4.1.3.5), encoded by CHY_RS08140.

Pentose and glucuronate interconversions
- UTP + Glucose-1-phosphate <-> PPi + UDP-glucose in the cytosol. UTP:alpha-D-glucose-1-phosphate uridylyltransferase (EC 2.7.7.9), encoded by CHY_RS11955.
- D-Altronate -> H2O + 2-keto-3-deoxygluconate in the cytosol. D-altronate hydro-lyase (2-dehydro-3-deoxy-D-gluconate-forming) (EC 4.2.1.7), encoded by CHY_RS05850 and CHY_RS05990.

Galactose metabolism
- ATP + D-Tagatose 6-phosphate <-> ADP + H+ + D-Tagatose 1,6-biphosphate in the cytosol. ATP:D-tagatose-6-phosphate 1-phosphotransferase (EC 2.7.1.11, 2.7.1.144, 2.7.1.56), encoded by CHY_RS06270 and CHY_RS05310.
- UDP-glucose <-> UDP-galactose in the cytosol. UDPglucose 4-epimerase (EC 5.1.3.2), encoded by CHY_RS02445 and CHY_RS04875.

Lipoic acid metabolism
- ATP + Lipoate <-> PPi + Lipoyl-AMP in the cytosol. ATP:lipoate adenylyltransferase (EC 2.7.7.63), encoded by CHY_RS02225.

superpathway of chorismate metabolism
- H2O + GTP -> Formate + H+ + 7,8-Dihydroneopterin 3'-triphosphate in the cytosol. GTP 7,8-8,9-dihydrolase (EC 3.5.4.16), encoded by CHY_RS04380.
- 1-4-Dihydroxy-2-naphthoate + Farnesylfarnesylgeraniol -> CO2 + PPi + 2-Demethylmenaquinol 8 in the cytosol. 1,4-dihydroxy-2-naphthoate octaprenyltransferase (EC 2.5.1.74), no gene assigned.

Tyrosine metabolism
- NADH + O2 + H+ + 3-Hydroxyphenylacetate -> H2O + NAD + Homoprotocatechuate in the cytosol. 3-Hydroxyphenylacetate,NADH:oxygen oxidoreductase (3-hydroxylating) (EC 1.14.13.3, 1.14.14.9), encoded by CHY_RS08085.
- NADH + O2 + H+ + 4-Hydroxyphenylacetate -> H2O + NAD + Homoprotocatechuate in the cytosol. 4-hydroxyphenylacetate,NADH:oxygen oxidoreductase (3-hydroxylating) (EC 1.14.13.3, 1.14.14.9), encoded by CHY_RS08085.

Starch and sucrose metabolism
- H2O + Trehalose 6-phosphate -> Phosphate + TRHL in the cytosol. Trehalose-6-phosphate phosphohydrolase (EC 3.1.3.12), encoded by CHY_RS03010.

Citric Acid Cycle
- Fumarate + Menaquinol 8 <-> Succinate + Menaquinone 8 in the cytosol. fumarate reductase (EC 1.3.99.1), encoded by (CHY_RS06385 and CHY_RS00300) or CHY_RS06375 or (CHY_RS00305 and CHY_RS00300 and CHY_RS06370 and CHY_RS06385).
- Fumarate + 2-Demethylmenaquinol 8 <-> Succinate + 2-Demethylmenaquinone 8 in the cytosol. fumarate reductase (EC 1.3.99.1), encoded by (CHY_RS00300 and CHY_RS06385) or CHY_RS06375 or (CHY_RS00305 and CHY_RS00300 and CHY_RS06370 and CHY_RS06385).

Oxidoreduction of electron transfer metabolites
- NADH [cytosol] + 4.5 H+ [cytosol] + Ubiquinone-8 [cytosol] <-> NAD [cytosol] + 3.5 H+ [extracellular space] + Ubiquinol-8 [cytosol]. NADH dehydrogenase (ubiquinone-8 & 3.5 protons) (EC 1.6.5.3), encoded by CHY_RS06635 or (CHY_RS06595 and CHY_RS06610 and CHY_RS06625 and CHY_RS06620 and CHY_RS06585 and CHY_RS06590 and CHY_RS06615 and CHY_RS06630 and CHY_RS06605).

rubber biosynthesis
- Isopentenyldiphosphate + Farnesyldiphosphate -> PPi + H+ + trans,trans,cis-Geranylgeranyl diphosphate in the cytosol. Farnesyl diphosphate:Isopentenyl diphosphate farnesyl cistransferase (EC 2.5.1.-), encoded by CHY_RS08315 and CHY_RS01065.

Glutathione metabolism
- H2O + Cys-Gly <-> Glycine + L-Cysteine in the cytosol. L-cysteinylglycine dipeptidase (EC 3.4.11.1, 3.4.11.2, 3.4.11.23), encoded by CHY_RS10605 or (CHY_RS05915 and CHY_RS08725).
- L-Glutamate + Cys-Gly -> H2O + GSH in the cytosol. glutathione gamma-glutamylaminopeptidase (EC 2.3.2.2, 3.4.19.13), no gene assigned.

ATP biosynthesis
- ADP [cytosol] + Phosphate [cytosol] + 4 H+ [extracellular space] <-> H2O [cytosol] + ATP [cytosol] + 3 H+ [cytosol]. F(1)-ATPase (EC 3.6.3.14, 7.1.2.2), encoded by CHY_RS11770 and CHY_RS11780 and CHY_RS11775 and CHY_RS11785 and CHY_RS11810 and CHY_RS11790.

adenosylcobalamin biosynthesis II (aerobic)
- S-Adenosyl-L-methionine + UroporphyrinogenIII <-> S-Adenosyl-homocysteine + H+ + Precorrin 1 in the cytosol. S-adenosyl-L-methionine:uroporphyrinogen-III C-methyltransferase (EC 2.1.1.107), encoded by CHY_RS11175 and CHY_RS03540.
- S-Adenosyl-L-methionine + Precorrin 1 <-> S-Adenosyl-homocysteine + Precorrin 2 in the cytosol. S-adenosyl-L-methionine:precorrin-1 C-methyltransferase (EC 2.1.1.107), encoded by CHY_RS11175 and CHY_RS03540.

D-Alanine metabolism
- L-Alanine <-> D-Alanine in the cytosol. alanine racemase (EC 5.1.1.1), encoded by CHY_RS02990.
- ATP + 2 D-Alanine -> ADP + Phosphate + H+ + Ala-Ala in the cytosol. D-AlanineD-Alanine ligase (ADP-forming) (EC 6.3.2.4), no gene assigned.

ophiobolin F biosynthesis
- Isopentenyldiphosphate + Geranylgeranyl diphosphate -> PPi + H+ + pendp in the cytosol. geranylgeranyl-diphosphate:isopentenyl-diphosphate transtransferase (EC 2.5.1.81), encoded by CHY_RS05600.

enterobacterial common antigen biosynthesis
- UDP-N-acetylglucosamine + Undecaprenylphosphate <-> UMP + Undecaprenyl diphospho N-acetyl-glucosamine in the cytosol. UDP-N-acetyl-D-glucosamine:undecaprenyl-phosphate N-acetyl-D-glucosamine phosphotransferase (EC 2.7.8.33), encoded by CHY_RS11985.

aerobic respiration I (cytochrome c)
- Succinate + Ubiquinone-8 <-> Fumarate + Ubiquinol-8 in the cytosol. fumarate reductase complex (i.e. FRD, involved in anaerobic respiration, repressed in aerobic respiration) (EC 1.3.5.1, 1.3.99.1), encoded by (CHY_RS00300 and CHY_RS06385) or CHY_RS06375 or (CHY_RS00305 and CHY_RS00300 and CHY_RS06370 and CHY_RS06385).

Quinone Biosynthesis
- Isopentenyldiphosphate + pendp -> PPi + H+ + all-trans-Hexaprenyl diphosphate in the cytosol. PPTT (EC 2.5.1.-, 2.5.1.33), encoded by CHY_RS05600.

Selenocompound metabolism
- H2O + ATP + Selenide <-> Phosphate + AMP + 2 H+ + Selenophosphate in the cytosol. ATP:selenide, water phosphotransferase (EC 2.7.9.3), encoded by CHY_RS09585.

Glycerolipid metabolism
- ATP + Glycerol <-> ADP + H+ + Glycerol-3-phosphate in the cytosol. ATP:glycerol 3-phosphotransferase (EC 2.7.1.30), encoded by CHY_RS08575.
- NAD + Glycerol <-> NADH + H+ + D-Glyceraldehyde in the cytosol. Glycerol:NAD+ oxidoreductase (EC 1.1.1.-, 1.1.1.1, 1.1.1.21), encoded by CHY_RS04235 and CHY_RS07985 and CHY_RS08170.

long-chain fatty acid activation
- ATP + CoA + ocdca -> PPi + AMP + H+ + strcoa in the cytosol. acyl-coenzyme A ligase (EC 6.2.1.3), encoded by CHY_RS02660 and CHY_RS08105 and CHY_RS01970 and CHY_RS11195 and CHY_RS07605 and CHY_RS08090 and CHY_RS07530.
- ATP + CoA + Myristic acid -> PPi + AMP + H+ + Myristoyl-CoA in the cytosol. acyl-coenzyme A ligase (EC 6.2.1.3), encoded by CHY_RS02660 and CHY_RS08105 and CHY_RS01970 and CHY_RS11195 and CHY_RS07605 and CHY_RS08090 and CHY_RS07530.

Valine, leucine, and isoleucine metabolism
- NAD + 3-Hydroxyisobutyrate <-> NADH + H+ + 3-Oxo-2-methylpropanoate in the cytosol. 3-Hydroxy-2-methylpropanoate:NAD+ oxidoreductase (EC 1.1.1.31), encoded by CHY_RS07515 and CHY_RS06000 and CHY_RS08130.
- NAD + 2-Isopropylmalate -> NADH + CO2 + 4MOP in the cytosol. 3-isopropylmalate dehydrogenase, no gene assigned.

Central Metabolism
- CO2 + H+ + Succinyl-CoA + Reducedferredoxin <-> CoA + 2-Oxoglutarate + Oxidizedferredoxin in the cytosol. 2-oxoglutarate synthase (rev) (EC 1.2.7.3), encoded by (CHY_RS09175 and CHY_RS06090 and CHY_RS02585 and CHY_RS00205) or (CHY_RS02575 and CHY_RS00215 and CHY_RS06100 and CHY_RS09165) or (CHY_RS02580 and CHY_RS06095 and CHY_RS00210 and CHY_RS09170) or (CHY_RS00220 and CHY_RS02590 and CHY_RS06085 and CHY_RS09180).

Carbon fixation pathways in prokaryotes
- Fumarate + FADH2 -> FAD + Succinate + H+ in the cytosol. Succinate:(acceptor) oxidoreductase (EC 1.3.99.1), encoded by CHY_RS06375 or (CHY_RS00305 and CHY_RS06385 and CHY_RS00300 and CHY_RS06370).

Channel-type facilitator
- H+ [extracellular space] + K+ [cytosol] <-> H+ [cytosol] + K+ [extracellular space]. potassium transport out via proton antiport (EC 2.A.37.-.-), encoded by CHY_RS07350 or CHY_RS07345.

trehalose biosynthesis I
- UDP-glucose + D-glucose-6-phosphate <-> UDP + Trehalose 6-phosphate in the cytosol. UDPglucose:D-glucose-6-phosphate 1-alpha-D-glucosyltransferase (EC 2.4.1.15), encoded by CHY_RS03005.

Nucleotide Metabolism
- AMP + Triphosphate <-> ADP + PPi in the cytosol. adenylate kinase (Inorganic triphosphate), encoded by CHY_RS06230.

arsenic detoxification (mammals)
- Arsenite [cytosol] <-> Arsenite [extracellular space]. arsenite transporter via uniport, encoded by CHY_RS06140.

superpathway of histidine, purine, and pyrimidine biosynthesis
- S-Dihydroorotate + Ubiquinone-8 -> Orotate + Ubiquinol-8 in the cytosol. (S)-dihydroorotate:quinone oxidoreductase (EC 1.3.3.1, 1.3.5.2), encoded by CHY_RS06985 and CHY_RS06980.

Transport, Outer Membrane Porin
- K+ [extracellular space] <-> K+ [cytosol]. Potassium uptake (EC 1.A.1.-.-), encoded by CHY_RS00155.

sedoheptulose bisphosphate bypass
- ATP + Sedoheptulose7-phosphate <-> ADP + H+ + Sedoheptulose 1,7-bisphosphate in the cytosol. ATP:Sedoheptulose 7-phosphate 1-phosphotransferase (EC 2.7.1.11), encoded by CHY_RS06270 and CHY_RS05310.

Fatty acid activation
- ATP + CoA + octadecenoate <-> PPi + AMP + Octadecenoyl-CoA in the cytosol. fatty-acid--CoA ligase (octadecenoate), encoded by CHY_RS02660 and CHY_RS08105 and CHY_RS01970 and CHY_RS11195 and CHY_RS07605 and CHY_RS08090 and CHY_RS07530.

L-isoleucine degradation I
- NAD + CoA + 3MOP -> NADH + CO2 + 2-Methylbutyryl-CoA in the cytosol. (S)-3-methyl-2-oxopentanoate:NAD+ 2-oxidoreductase (CoA-methylbutanoylating) (EC 1.2.1.-, 1.2.1.25), no gene assigned.

Toluene degradation
- H2O + NADP + p-Hydroxybenzaldehyde -> NADPH + 2 H+ + 4-Hydroxybenzoate in the cytosol. 4-Hydroxybenzaldehyde:NADP+ oxidoreductase (EC 1.2.1.7), no gene assigned.

Threonine and Lysine Metabolism
- NADPH + NH3 + 2 H+ + tetrahydrodipicolinate -> NADP + meso-2,6-Diaminopimelate in the cytosol. diaminopimelate dehydrogenase, no gene assigned.

L-lysine biosynthesis I
- Pyruvate + L-Aspartate4-semialdehyde -> 2 H2O + H+ + Dihydrodipicolinate in the cytosol. L-Aspartate-4-semialdehyde hydro-lyase (adding pyruvate and cyclizing) (EC 4.2.1.52), no gene assigned.

Fatty acid synthesis
- 6 H2O + 13 NADP + 8 CoA + 7 CO2 + hexadecenoate -> 13 NADPH + Acetyl-CoA + 19 H+ + 7 Malonyl-CoA in the cytosol. b-ketoacyl synthetase (n-C16:1), no gene assigned.

L-leucine degradation I
- NAD + CoA + 4MOP -> NADH + CO2 + Isovaleryl-CoA in the cytosol. 4-methyl-2-oxopentanoate:NAD+ oxidoreductase (CoA-mehtylpropanoylating) (EC 1.2.1.25), no gene assigned.

Fatty Acid Metabolism
- 7 NADH + PPi + AMP + 8 Acetyl-CoA + 2 H+ + 6 FADH2 -> 7 H2O + ATP + 7 NAD + 8 CoA + 6 FAD + hexadecenoate in the cytosol. Fatty acid oxidation (n-C16:1), no gene assigned.